Transport, Outer Membrane Porin in an organism or community that the file does not name (part 2 of 2)
Subsystem of iECH74115_1262 (pascalaldo/bigg_models_data), a genome-scale metabolic model of an organism or community that the file does not name. It holds 287 reactions and 6 genes.
The model file names no subsystems; reactions are grouped by the subsystem or pathway that their identifiers have in BiGG, VMH, KEGG or MetaCyc, so a group may be only a fragment of its pathway.

- GTP [extracellular space] ⇌ GTP [periplasm]. GTP transport via diffusion (extracellular to periplasm), encoded by ECH74115_0286 or ECH74115_1090 or ECH74115_3353.
- Hydrogen peroxide [extracellular space] ⇌ Hydrogen peroxide [periplasm]. hydrogen peroxide transport via diffusion (external), encoded by ECH74115_0286 or ECH74115_1090 or ECH74115_3353.
- H2O [extracellular space] ⇌ H2O [periplasm]. H2O transport via diffusion (extracellular to periplasm), encoded by ECH74115_1121 or ECH74115_5321 or ECH74115_3353 or ECH74115_0286 or ECH74115_1964 or ECH74115_1090 (can also be spontaneous).
- Hydrogen sulfide [extracellular space] ⇌ Hydrogen sulfide [periplasm]. h2s transport via diffusion (extracellular to periplasm), encoded by ECH74115_0286 or ECH74115_1090 or ECH74115_3353.
- H2 [extracellular space] ⇌ H2 [periplasm]. hydrogen transport via diffusion (extracellular to periplasm), encoded by ECH74115_0286 or ECH74115_1090 or ECH74115_3353.
- 3-hydroxycinnamic acid [extracellular space] ⇌ 3-hydroxycinnamic acid [periplasm]. 3-hydroxycinnamic acid transport via diffusion (extracellular to periplasm), encoded by ECH74115_0286 or ECH74115_1090 or ECH74115_3353.
- Hg2+ [extracellular space] ⇌ Hg2+ [periplasm]. mercury (Hg+2) transport via diffusion (extracellular to periplasm), encoded by ECH74115_0286 or ECH74115_1090 or ECH74115_3353.
- L-Histidine [extracellular space] ⇌ L-Histidine [periplasm]. L-histidine transport via diffusion (extracellular to periplasm), encoded by ECH74115_0286 or ECH74115_1090 or ECH74115_3353.
- L-Homoserine [extracellular space] ⇌ L-Homoserine [periplasm]. L-homoserine transport via diffusion (extracellular to periplasm), encoded by ECH74115_0286 or ECH74115_1090 or ECH74115_3353.
- 3-(3-hydroxy-phenyl)propionate [extracellular space] ⇌ 3-(3-hydroxy-phenyl)propionate [periplasm]. 3-(3-hydroxyphenyl)propionate transport via diffusion (extracellular to periplasm), encoded by ECH74115_1090 or ECH74115_3353 or ECH74115_0286.
- Hexanoate (n-C6:0) [extracellular space] ⇌ Hexanoate (n-C6:0) [periplasm]. Hexanoate transport via diffusion (extracellular to periplasm), encoded by ECH74115_3353 or ECH74115_0286 or ECH74115_1090.
- Hypoxanthine [extracellular space] ⇌ Hypoxanthine [periplasm]. Hypoxanthine transport via diffusion (extracellular to periplasm), encoded by ECH74115_0286 or ECH74115_1090 or ECH74115_3353.
- H+ [extracellular space] ⇌ H+ [periplasm]. proton transport via diffusion (extracellular to periplasm), encoded by ECH74115_1090 or ECH74115_3353 or ECH74115_0286.
- L-Idonate [extracellular space] ⇌ L-Idonate [periplasm]. L-idonate transport via diffusion (extracellular to periplasm), encoded by ECH74115_0286 or ECH74115_1090 or ECH74115_3353.
- L-Isoleucine [extracellular space] ⇌ L-Isoleucine [periplasm]. L-isoleucine transport via diffusion (extracellular to periplasm), encoded by ECH74115_0286 or ECH74115_1090 or ECH74115_3353.
- IMP [extracellular space] ⇌ IMP [periplasm]. IMP transport via diffusion (extracellular to periplasm), encoded by ECH74115_0286 or ECH74115_1090 or ECH74115_3353.
- Indole [extracellular space] ⇌ Indole [periplasm]. Indole transport via diffusion (extracellular to periplasm), encoded by ECH74115_0286 or ECH74115_1090 or ECH74115_3353.
- myo-Inositol [extracellular space] ⇌ myo-Inositol [periplasm]. inositol transport via diffusion (extracellular to periplasm), encoded by ECH74115_0286 or ECH74115_1090 or ECH74115_3353.
- Isethionic acid [extracellular space] ⇌ Isethionic acid [periplasm]. isethionate transport via diffusion (extracellular to periplasm), encoded by ECH74115_0286 or ECH74115_1090 or ECH74115_3353.
- potassium [extracellular space] ⇌ potassium [periplasm]. potassium transport via diffusion (extracellular to periplasm), encoded by ECH74115_0286 or ECH74115_1090 or ECH74115_3353.
- L-alanine-D-glutamate [extracellular space] ⇌ L-alanine-D-glutamate [periplasm]. L-alanyl-D-glutamate transport via diffusion (extracellular to periplasm), encoded by ECH74115_3353 or ECH74115_0286 or ECH74115_1090.
- L-alanine-L-glutamate [extracellular space] ⇌ L-alanine-L-glutamate [periplasm]. L-alanyl-L-glutamate transport via diffusion (extracellular to periplasm), encoded by ECH74115_3353 or ECH74115_0286 or ECH74115_1090.
- Lactose [extracellular space] ⇌ Lactose [periplasm]. Lactose transport via diffusion (extracellular to periplasm), encoded by ECH74115_0286 or ECH74115_1090 or ECH74115_3353.
- L-Leucine [extracellular space] ⇌ L-Leucine [periplasm]. L-leucine transport via diffusion (extracellular to periplasm), encoded by ECH74115_0286 or ECH74115_1090 or ECH74115_3353.
- Lipoate [extracellular space] ⇌ Lipoate [periplasm]. lipoate transport via diffusion (extracellular to periplasm), encoded by ECH74115_3353 or ECH74115_1090 or ECH74115_0286.
- L-Lysine [extracellular space] ⇌ L-Lysine [periplasm]. L-lysine transport via diffusion (extracellular to periplasm), encoded by ECH74115_0286 or ECH74115_1090 or ECH74115_3353.
- L-Lyxose [extracellular space] ⇌ L-Lyxose [periplasm]. L-Lyxose transport via diffusion (extracellular to periplasm), encoded by ECH74115_0286 or ECH74115_1090 or ECH74115_3353.
- D-Malate [extracellular space] ⇌ D-Malate [periplasm]. D-Malate transport via diffusion (extracellular to periplasm), encoded by ECH74115_3353 or ECH74115_0286 or ECH74115_1090.
- L-Malate [extracellular space] ⇌ L-Malate [periplasm]. Malate transport via diffusion (extracellular to periplasm), encoded by ECH74115_0286 or ECH74115_1090 or ECH74115_3353.
- D-Mannose 6-phosphate [extracellular space] ⇌ D-Mannose 6-phosphate [periplasm]. Mannose 6-phosphate transport via diffusion (extracellular to periplasm), encoded by ECH74115_0286 or ECH74115_1090 or ECH74115_3353.
- 2(alpha-D-Mannosyl)-D-glycerate [extracellular space] ⇌ 2(alpha-D-Mannosyl)-D-glycerate [periplasm]. 2-O-alpha-mannosyl-D-glycerate transport via diffusion (extracellular to periplasm), encoded by ECH74115_0286 or ECH74115_1090 or ECH74115_3353.
- D-Mannose [extracellular space] ⇌ D-Mannose [periplasm]. D-mannose transport via diffusion (extracellular to periplasm), encoded by ECH74115_0286 or ECH74115_1090 or ECH74115_3353.
- Melibiose [extracellular space] ⇌ Melibiose [periplasm]. melibiose transport via diffusion (extracellular to periplasm), encoded by ECH74115_0286 or ECH74115_1090 or ECH74115_3353.
- Methanol [extracellular space] ⇌ Methanol [periplasm]. Methanol transport via diffusion (extracellular to periplasm), encoded by ECH74115_1090 or ECH74115_3353 or ECH74115_0286.
- D-Methionine [extracellular space] ⇌ D-Methionine [periplasm]. D-methionine transport via diffusion (extracellular to periplasm), encoded by ECH74115_0286 or ECH74115_1090 or ECH74115_3353.
- L-Methionine Sulfoxide [extracellular space] ⇌ L-Methionine Sulfoxide [periplasm]. L-methionine S-oxide diffusion (extracellular), encoded by ECH74115_0286 or ECH74115_1090 or ECH74115_3353.
- L-methionine-R-sulfoxide [extracellular space] ⇌ L-methionine-R-sulfoxide [periplasm]. L-methionine R-oxide diffusion (extracellular), encoded by ECH74115_0286 or ECH74115_1090 or ECH74115_3353.
- L-Methionine [extracellular space] ⇌ L-Methionine [periplasm]. L-methionine transport via diffusion (extracellular to periplasm), encoded by ECH74115_0286 or ECH74115_1090 or ECH74115_3353.
- magnesium [extracellular space] ⇌ magnesium [periplasm]. magnesium (Mg+2) transport via diffusion (extracellular to periplasm), encoded by ECH74115_0286 or ECH74115_1090 or ECH74115_3353.
- minocycline [extracellular space] ⇌ minocycline [periplasm]. Minocycline transport via diffusion (extracellular to periplasm), encoded by ECH74115_3353 or ECH74115_1090 or ECH74115_0286.
- S-Methyl-L-methionine [extracellular space] ⇌ S-Methyl-L-methionine [periplasm]. S-methyl-L-methionine transport via diffusion (extracellular to periplasm), encoded by ECH74115_0286 or ECH74115_1090 or ECH74115_3353.
- D-Mannitol [extracellular space] ⇌ D-Mannitol [periplasm]. mannitol transport via diffusion (extracellular to periplasm), encoded by ECH74115_0286 or ECH74115_1090 or ECH74115_3353.
- Mn2+ [extracellular space] ⇌ Mn2+ [periplasm]. Manganese (Mn+2) transport via diffusion (extracellular to periplasm), encoded by ECH74115_0286 or ECH74115_1090 or ECH74115_3353.
- Molybdate [extracellular space] ⇌ Molybdate [periplasm]. molybdate transport via diffusion (extracellular to periplasm), encoded by ECH74115_0286 or ECH74115_1090 or ECH74115_3353.
- methanesulfonate [extracellular space] ⇌ methanesulfonate [periplasm]. methanesulfonate transport via diffusion (extracellular to periplasm), encoded by ECH74115_0286 or ECH74115_1090 or ECH74115_3353.
- Nitrous oxide [extracellular space] ⇌ Nitrous oxide [periplasm]. nitrious oxide transport via diffusion (extracellular to periplasm), encoded by ECH74115_0286 or ECH74115_1090 or ECH74115_3353.
- Nicotinate [extracellular space] ⇌ Nicotinate [periplasm]. Nicotinic acid transport via diffusion (extracellular to periplasm), encoded by ECH74115_0286 or ECH74115_1090 or ECH74115_3353.
- Sodium [extracellular space] ⇌ Sodium [periplasm]. sodium transport via diffusion (extracellular to periplasm), encoded by ECH74115_0286 or ECH74115_1090 or ECH74115_3353.
- Ammonium [extracellular space] ⇌ Ammonium [periplasm]. ammonia transport via diffusion (extracellular to periplasm), encoded by ECH74115_0286 or ECH74115_1090 or ECH74115_3353.
- nickel [extracellular space] ⇌ nickel [periplasm]. nickel transport via diffusion (extracellular to periplasm), encoded by ECH74115_0286 or ECH74115_1090 or ECH74115_3353.
- NMN [extracellular space] ⇌ NMN [periplasm]. NMN transport via diffusion (extracellular to periplasm), encoded by ECH74115_0286 or ECH74115_1090 or ECH74115_3353.
- Nitrite [extracellular space] ⇌ Nitrite [periplasm]. nitrite transport via diffusion (extracellular to periplasm), encoded by ECH74115_0286 or ECH74115_1090 or ECH74115_3353.
- Nitrate [extracellular space] ⇌ Nitrate [periplasm]. nitrate transport via diffusion (extracellular to periplasm), encoded by ECH74115_0286 or ECH74115_1090 or ECH74115_3353.
- Nitric oxide [extracellular space] ⇌ Nitric oxide [periplasm]. nitric oxide transport via diffusion (extracellular to periplasm), encoded by ECH74115_0286 or ECH74115_1090 or ECH74115_3353.
- Superoxide anion [extracellular space] ⇌ Superoxide anion [periplasm]. superoxide anion transport via diffusion (extracellular to periplasm), encoded by ECH74115_3353 or ECH74115_0286 or ECH74115_1090.
- O2 [extracellular space] ⇌ O2 [periplasm]. oxygen transport via diffusion (extracellular to periplasm), encoded by ECH74115_0286 or ECH74115_1090 or ECH74115_3353.
- octanoate (n-C8:0) [extracellular space] ⇌ octanoate (n-C8:0) [periplasm]. Octanoate transport via diffusion (extracellular to periplasm), encoded by ECH74115_0286 or ECH74115_1090 or ECH74115_3353.
- Ornithine [extracellular space] ⇌ Ornithine [periplasm]. ornithine transport via diffusion (extracellular to periplasm), encoded by ECH74115_0286 or ECH74115_1090 or ECH74115_3353.
- Orotate [extracellular space] ⇌ Orotate [periplasm]. Orotate transport via diffusion (extracellular to periplasm), encoded by ECH74115_3353 or ECH74115_1090 or ECH74115_0286.
- Phenylacetaldehyde [extracellular space] ⇌ Phenylacetaldehyde [periplasm]. phenethylacetaldehyde transport via diffusion (extracellular to periplasm), encoded by ECH74115_0286 or ECH74115_1090 or ECH74115_3353.
- Phenethylamine [extracellular space] ⇌ Phenethylamine [periplasm]. phenethylamine transport via diffusion (extracellular to periplasm), encoded by ECH74115_0286 or ECH74115_1090 or ECH74115_3353.
- L-Phenylalanine [extracellular space] ⇌ L-Phenylalanine [periplasm]. L-phenylalanine transport via diffusion (extracellular to periplasm), encoded by ECH74115_0286 or ECH74115_1090 or ECH74115_3353.
- Phosphate [extracellular space] ⇌ Phosphate [periplasm]. phosphate transport via diffusion (extracellular to periplasm), encoded by ECH74115_0286 or ECH74115_1090 or ECH74115_3353.
- (R)-Pantothenate [extracellular space] ⇌ (R)-Pantothenate [periplasm]. Pantothenate transport via diffusion (extracellular to periplasm), encoded by ECH74115_0286 or ECH74115_1090 or ECH74115_3353.
- Propanal [extracellular space] ⇌ Propanal [periplasm]. propanal transport via diffusion (extracellular to periplasm), encoded by ECH74115_0286 or ECH74115_1090 or ECH74115_3353.
- Propionate (n-C3:0) [extracellular space] ⇌ Propionate (n-C3:0) [periplasm]. propionate transport via diffusion, encoded by ECH74115_1090 or ECH74115_3353 or ECH74115_0286.
- Phenylpropanoate [extracellular space] ⇌ Phenylpropanoate [periplasm]. 3-phenylpropionate transport via diffusion (extracellular to periplasm), encoded by ECH74115_0286 or ECH74115_1090 or ECH74115_3353.
- Phosphonate [extracellular space] ⇌ Phosphonate [periplasm]. Phosphonate transport via diffusion (extracellular to periplasm), encoded by ECH74115_0286 or ECH74115_1090 or ECH74115_3353.
- L-Prolinylglycine [extracellular space] ⇌ L-Prolinylglycine [periplasm]. L-Prolinylglycine transport via diffusion (extracellular to periplasm), encoded by ECH74115_0286 or ECH74115_1090 or ECH74115_3353.
- L-Proline [extracellular space] ⇌ L-Proline [periplasm]. L-proline transport via diffusion (extracellular to periplasm), encoded by ECH74115_3353 or ECH74115_0286 or ECH74115_1090.
- psicoselysine [extracellular space] ⇌ psicoselysine [periplasm]. psicoselysine transporter via diffusion (extracellular), encoded by ECH74115_3353 or ECH74115_0286 or ECH74115_1090.
- O-Phospho-L-serine [extracellular space] ⇌ O-Phospho-L-serine [periplasm]. phospho-L-serine transport via diffusion (extracellular to periplasm), encoded by ECH74115_0286 or ECH74115_1090 or ECH74115_3353.
- Putrescine [extracellular space] ⇌ Putrescine [periplasm]. putrescine transport via diffusion (extracellular to periplasm), encoded by ECH74115_0286 or ECH74115_1090 or ECH74115_3353.
- Pyridoxamine [extracellular space] ⇌ Pyridoxamine [periplasm]. pyridoxamine transport via diffusion (extracellular), encoded by ECH74115_3353 or ECH74115_1090 or ECH74115_0286.
- Pyridoxine [extracellular space] ⇌ Pyridoxine [periplasm]. pyridoxine transport via diffusion (extracellular), encoded by ECH74115_3353 or ECH74115_1090 or ECH74115_0286.
- Pyridoxal [extracellular space] ⇌ Pyridoxal [periplasm]. pyridoxal transport via diffusion (extracellular), encoded by ECH74115_3353 or ECH74115_1090 or ECH74115_0286.
- Pyruvate [extracellular space] ⇌ Pyruvate [periplasm]. pyruvate transport via diffusion (extracellular to periplasm), encoded by ECH74115_0286 or ECH74115_1090 or ECH74115_3353.
- Quinate [extracellular space] ⇌ Quinate [periplasm]. Quinate transport via diffusion (extracellular to periplasm), encoded by ECH74115_3353 or ECH74115_0286 or ECH74115_1090.
- alpha-D-Ribose 5-phosphate [extracellular space] ⇌ alpha-D-Ribose 5-phosphate [periplasm]. Ribose 5-phosphate transport via diffusion (extracellular to periplasm), encoded by ECH74115_0286 or ECH74115_1090 or ECH74115_3353.
- D-Ribose [extracellular space] ⇌ D-Ribose [periplasm]. ribose transport via diffusion (extracellular to periplasm), encoded by ECH74115_0286 or ECH74115_1090 or ECH74115_3353.
- L-Rhamnose [extracellular space] ⇌ L-Rhamnose [periplasm]. L-rhamnose transport via diffusion (extracellular to periplasm), encoded by ECH74115_3353 or ECH74115_0286 or ECH74115_1090.
- D-Sorbitol [extracellular space] ⇌ D-Sorbitol [periplasm]. D-sorbitol transport via diffusion (extracellular to periplasm), encoded by ECH74115_0286 or ECH74115_1090 or ECH74115_3353.
- Selenate [extracellular space] ⇌ Selenate [periplasm]. selenate transport via diffusion (extracellular to periplasm), encoded by ECH74115_1090 or ECH74115_3353 or ECH74115_0286.
- L-Serine [extracellular space] ⇌ L-Serine [periplasm]. L-serine transport via diffusion (extracellular to periplasm), encoded by ECH74115_0286 or ECH74115_1090 or ECH74115_3353.
- Shikimate [extracellular space] ⇌ Shikimate [periplasm]. shikimate transport via diffusion (extracellular to periplasm), encoded by ECH74115_0286 or ECH74115_1090 or ECH74115_3353.
- selenite [extracellular space] ⇌ selenite [periplasm]. selenite transport via diffusion (extracellular to periplasm), encoded by ECH74115_1090 or ECH74115_3353 or ECH74115_0286.
- sulfur dioxide [extracellular space] ⇌ sulfur dioxide [periplasm]. SO2 transport via diffusion (extracellular to periplasm), encoded by ECH74115_0286 or ECH74115_1090 or ECH74115_3353.
- Sulfite [extracellular space] ⇌ Sulfite [periplasm]. sulfite transport via diffusion (extracellular to periplasm), encoded by ECH74115_0286 or ECH74115_1090 or ECH74115_3353.
- Sulfate [extracellular space] ⇌ Sulfate [periplasm]. sulfate transport via diffusion (extracellular to periplasm), encoded by ECH74115_0286 or ECH74115_1090 or ECH74115_3353.
- Spermidine [extracellular space] ⇌ Spermidine [periplasm]. spermidine transport via diffusion (extracellular to periplasm), encoded by ECH74115_0286 or ECH74115_1090 or ECH74115_3353.
- Succinate [extracellular space] ⇌ Succinate [periplasm]. succinate transport via diffusion (extracellular to periplasm), encoded by ECH74115_0286 or ECH74115_1090 or ECH74115_3353.
- Sucrose [extracellular space] ⇌ Sucrose [periplasm]. sucrose transport transport via diffusion (extracellular to periplasm), encoded by ECH74115_0286 or ECH74115_1090 or ECH74115_3353.
- sulfoacetate [extracellular space] ⇌ sulfoacetate [periplasm]. sulfoaceate transport via diffusion (extracellular to periplasm), encoded by ECH74115_3353 or ECH74115_0286 or ECH74115_1090.
- D-tartrate [extracellular space] ⇌ D-tartrate [periplasm]. D-tartrate transport via diffusion (extracellular to periplasm), encoded by ECH74115_3353 or ECH74115_0286 or ECH74115_1090.
- L-tartrate [extracellular space] ⇌ L-tartrate [periplasm]. Tartrate transport via diffusion (extracellular to periplasm), encoded by ECH74115_0286 or ECH74115_1090 or ECH74115_3353.
- Taurine [extracellular space] ⇌ Taurine [periplasm]. taurine transport via diffusion (extracellular to periplasm), encoded by ECH74115_0286 or ECH74115_1090 or ECH74115_3353.
- Thiocyanate [extracellular space] ⇌ Thiocyanate [periplasm]. Thiocyanate transport via diffusion (extracellular to periplasm), encoded by ECH74115_0286 or ECH74115_1090 or ECH74115_3353.
- Thymidine [extracellular space] ⇌ Thymidine [periplasm]. thymidine transport via diffusion (extracellular to periplasm), encoded by ECH74115_0286 or ECH74115_1090 or ECH74115_3353.
- Thiamin [extracellular space] ⇌ Thiamin [periplasm]. Thiamine transport via diffusion (extracellular to periplasm), encoded by ECH74115_0286 or ECH74115_1090 or ECH74115_3353.
- L-Threonine O-3-phosphate [extracellular space] ⇌ L-Threonine O-3-phosphate [periplasm]. phospho-L-threonine transport via diffusion (extracellular to periplasm), encoded by ECH74115_0286 or ECH74115_1090 or ECH74115_3353.
- L-Threonine [extracellular space] ⇌ L-Threonine [periplasm]. L-threonine transport via diffusion (extracellular to periplasm), encoded by ECH74115_0286 or ECH74115_1090 or ECH74115_3353.
- Thymine [extracellular space] ⇌ Thymine [periplasm]. thymine transport via diffusion (extracellular to periplasm), encoded by ECH74115_1090 or ECH74115_3353 or ECH74115_0286.
- Trimethylamine N-oxide [extracellular space] ⇌ Trimethylamine N-oxide [periplasm]. Trimethylamine N-oxide transport via diffusion (extracellular to periplasm), encoded by ECH74115_0286 or ECH74115_1090 or ECH74115_3353.
- trimethylamine [extracellular space] ⇌ trimethylamine [periplasm]. Trimethylamine transport via diffusion (extracellular to periplasm), encoded by ECH74115_0286 or ECH74115_1090 or ECH74115_3353.
- Trehalose [extracellular space] ⇌ Trehalose [periplasm]. trehalose transport via diffusion (extracellular to periplasm), encoded by ECH74115_0286 or ECH74115_1090 or ECH74115_3353.
- L-Tryptophan [extracellular space] ⇌ L-Tryptophan [periplasm]. L-tryptophan transport via diffusion (extracellular to periplasm), encoded by ECH74115_0286 or ECH74115_1090 or ECH74115_3353.
- Thiosulfate [extracellular space] ⇌ Thiosulfate [periplasm]. thiosulfate transport via diffusion (extracellular to periplasm), encoded by ECH74115_0286 or ECH74115_1090 or ECH74115_3353.
- tetracycline [extracellular space] ⇌ tetracycline [periplasm]. Tetracycline transport via diffusion (extracellular to periplasm), encoded by ECH74115_3353 or ECH74115_1090 or ECH74115_0286.
- tungstate [extracellular space] ⇌ tungstate [periplasm]. tungstate transport via diffusion (extracellular to periplasm), encoded by ECH74115_3353 or ECH74115_0286 or ECH74115_1090.
- Tyramine [extracellular space] ⇌ Tyramine [periplasm]. tyramine transport via diffusion (extracellular to periplasm), encoded by ECH74115_0286 or ECH74115_1090 or ECH74115_3353.
- Phosphotyrosine [extracellular space] ⇌ Phosphotyrosine [periplasm]. phopho-L-tyrosine transport via diffusion (extracellular to periplasm), encoded by ECH74115_3353 or ECH74115_0286 or ECH74115_1090.
- L-Tyrosine [extracellular space] ⇌ L-Tyrosine [periplasm]. L-tyrosine transport via diffusion (extracellular to periplasm), encoded by ECH74115_0286 or ECH74115_1090 or ECH74115_3353.
- UDP-N-acetyl-D-glucosamine [extracellular space] ⇌ UDP-N-acetyl-D-glucosamine [periplasm]. UDP-N-acetyl-D-glucosamine transport via diffusion (extracellular to periplasm), encoded by ECH74115_0286 or ECH74115_1090 or ECH74115_3353.
- UDP-N-acetyl-D-galactosamine [extracellular space] ⇌ UDP-N-acetyl-D-galactosamine [periplasm]. UDP-N-acetyl-D-galactosamine transport via diffusion (extracellular to periplasm), encoded by ECH74115_0286 or ECH74115_1090 or ECH74115_3353.
- UDPgalactose [extracellular space] ⇌ UDPgalactose [periplasm]. UDPgalactose transport via diffusion (extracellular to periplasm), encoded by ECH74115_0286 or ECH74115_1090 or ECH74115_3353.
- UDP-D-glucuronate [extracellular space] ⇌ UDP-D-glucuronate [periplasm]. UDP-D-glucuronate transport via diffusion (extracellular to periplasm), encoded by ECH74115_0286 or ECH74115_1090 or ECH74115_3353.
- UDPglucose [extracellular space] ⇌ UDPglucose [periplasm]. UDPglucose transport via diffusion (extracellular to periplasm), encoded by ECH74115_0286 or ECH74115_1090 or ECH74115_3353.
- UMP [extracellular space] ⇌ UMP [periplasm]. UMP transport via diffusion (extracellular to periplasm), encoded by ECH74115_1090 or ECH74115_3353 or ECH74115_0286.
- Uracil [extracellular space] ⇌ Uracil [periplasm]. uracil transport via diffusion (extracellular to periplasm), encoded by ECH74115_0286 or ECH74115_1090 or ECH74115_3353.
- Urea [extracellular space] ⇌ Urea [periplasm]. Urea transport via diffusion (extracellular to periplasm), encoded by ECH74115_0286 or ECH74115_1090 or ECH74115_3353.
- L-Valine [extracellular space] ⇌ L-Valine [periplasm]. L-valine transport via diffusion (extracellular to periplasm), encoded by ECH74115_0286 or ECH74115_1090 or ECH74115_3353.
- Xanthine [extracellular space] ⇌ Xanthine [periplasm]. xanthine transport via diffusion (extracellular to periplasm), encoded by ECH74115_0286 or ECH74115_1090 or ECH74115_3353.
- Xanthosine 5'-phosphate [extracellular space] ⇌ Xanthosine 5'-phosphate [periplasm]. XMP transport via diffusion (extracellular to periplasm), encoded by ECH74115_0286 or ECH74115_1090 or ECH74115_3353.
- Xanthosine [extracellular space] ⇌ Xanthosine [periplasm]. xanthosine transport via diffusion (extracellular to periplasm), encoded by ECH74115_0286 or ECH74115_1090 or ECH74115_3353.
- L-Xylulose [extracellular space] ⇌ L-Xylulose [periplasm]. L-xylulose transport via diffusion (extracellular to periplasm), encoded by ECH74115_0286 or ECH74115_1090 or ECH74115_3353.
- D-Xylose [extracellular space] ⇌ D-Xylose [periplasm]. D-xylose transport via diffusion (extracellular to periplasm), encoded by ECH74115_0286 or ECH74115_1090 or ECH74115_3353.
- Zinc [extracellular space] ⇌ Zinc [periplasm]. zinc (Zn+2) transport via diffusion (extracellular to periplasm), encoded by ECH74115_0286 or ECH74115_1090 or ECH74115_3353.
- 2-Deoxy-D-ribose [extracellular space] ⇌ 2-Deoxy-D-ribose [periplasm]. deoxyribose transport via diffusion extracellular to periplasm, encoded by ECH74115_0286 or ECH74115_3353.
- 3-Phospho-D-glycerate [extracellular space] ⇌ 3-Phospho-D-glycerate [periplasm]. 3 Phospho D glycerate transport via diffusion extracellular to periplasm, encoded by ECH74115_0286 or ECH74115_3353.
- Salmochelin-SX [extracellular space] ⇌ Salmochelin-SX [periplasm]. Salmochelin SX via diffusion extracellular to periplasm, encoded by ECH74115_0286 or ECH74115_3353.
- Isocitrate [extracellular space] ⇌ Isocitrate [periplasm]. citrate transport via diffusion extracellular to periplasm, encoded by ECH74115_0286 or ECH74115_3353.
- L-Cystine [extracellular space] ⇌ L-Cystine [periplasm]. L cystine transport via diffusion extracellular to periplasm, encoded by ECH74115_0286 or ECH74115_3353.
- Oxaloacetate [extracellular space] ⇌ Oxaloacetate [periplasm]. Oxaloacetate transport via diffusion extracellular to periplasm (EC 5.3.2.2), encoded by ECH74115_0286 or ECH74115_3353.
- Tetrathionate [extracellular space] ⇌ Tetrathionate [periplasm]. Tetrathionate transport via diffusion extracellular to periplasm, encoded by ECH74115_0286 or ECH74115_3353.
- D-Tagatose [extracellular space] ⇌ D-Tagatose [periplasm]. D Tagatose transport via diffusion extracellular to periplasm, encoded by ECH74115_0286 or ECH74115_3353.
- cis-Aconitate [extracellular space] ⇌ cis-Aconitate [periplasm]. cisaconitat transport via diffusion extracellular to periplasm, encoded by ECH74115_0286 or ECH74115_3353.
- Aminoimidazole-riboside [extracellular space] ⇌ Aminoimidazole-riboside [periplasm]. Aminoimidazole riboside transport via diffusion extracellular to periplasm, encoded by ECH74115_0286 or ECH74115_3353.
- 2-Aminoethylphosphonate [extracellular space] ⇌ 2-Aminoethylphosphonate [periplasm]. AEP transport via diffusion extracellular to periplasm, encoded by ECH74115_0286 or ECH74115_3353.
- D-Glycerate-2-phosphate [extracellular space] ⇌ D-Glycerate-2-phosphate [periplasm]. D Glycerate 2 phosphate transport via diffusion extracellular to periplasm, encoded by ECH74115_0286 or ECH74115_3353.
- Formamide [extracellular space] ⇌ Formamide [periplasm]. Formamide transport via diffusion extracellular to periplasm, encoded by ECH74115_0286 or ECH74115_3353.
- cellobiose [extracellular space] ⇌ Cellobiose [periplasm]. cellobiose transport transport via diffusion extracellular to periplasm, encoded by ECH74115_0286 or ECH74115_1090 or ECH74115_3353.
- Raffinose [extracellular space] ⇌ Raffinose [periplasm]. raffinose transport transport via diffusion extracellular to periplasm, encoded by ECH74115_0286 or ECH74115_1090 or ECH74115_3353.
- 3 Hydroxyphenylacetic acid [extracellular space] ⇌ 3 Hydroxyphenylacetic acid [periplasm]. 3 hydroxyphenylacetic acid transport via diffusion extracellular to periplasm, encoded by ECH74115_0286 or ECH74115_1090 or ECH74115_3353.
- D Galactosamine [extracellular space] ⇌ D Galactosamine [periplasm]. D Galactosamine transport transport via diffusion extracellular to periplasm, encoded by ECH74115_0286 or ECH74115_1090 or ECH74115_3353.
- Salicin [extracellular space] ⇌ Salicin [periplasm]. Salicin transport transport via diffusion extracellular to periplasm, encoded by ECH74115_0286 or ECH74115_1090 or ECH74115_3353.
- D-Arabinose [extracellular space] ⇌ D-Arabinose [periplasm]. D-arabinose transport via diffusion (extracellular to periplasm), encoded by ECH74115_0286 or ECH74115_1090 or ECH74115_3353.